RBC-GEM (z-haiman/RBC-GEM): Fatty acid activation (cytosolic)
Organism: an organism or community that the file does not name
4 reactions and 1 gene.

1. Fatty acid  CoA ligase  hexadecanoate, EC 6.2.1.3
   ATP + CoA + Hexadecanoate (n-C16:0) <-> AMP + Palmitoyl-CoA (n-C16:0CoA) + Diphosphate  (cytosol)
   Genes: ACSL1

2. Fatty acid  CoA ligase  octadecenoate
   ATP + CoA + Octadecenoate (n-C18:1) <-> AMP + Octadecenoyl-CoA (n-C18:1CoA) + Diphosphate  (cytosol)
   Genes: ACSL1

3. Linoleic acid:CoA ligase (AMP-forming), EC 6.2.1.3
   ATP + CoA + Linoleic acid (all cis C18:2) n-6 <-> AMP + Linoleic coenzyme A + Diphosphate  (cytosol)
   Genes: ACSL1

4. Carnitine transferase
   CoA + Linoleyl carnitine -> L-Carnitine + Linoleic coenzyme A  (cytosol)
   Genes: ACSL1